One subsystem of blankName (saracardoso/Metabolic_Models), a genome-scale metabolic model of Homo sapiens: 12 reactions and 9 genes.

- ATP + H+ + selenate -> adenylylselenate + PPi in the cytosol. MAR07128 (EC 2.7.7.4), encoded by PAPSS1 or PAPSS2. KEGG R04929; MetaNetX MNXR104310, MNXR109227. Closed in the default model.
- adenylylselenate + ATP -> 3-phosphoadenylylselenate + ADP + H+ in the cytosol. MAR07129 (EC 2.7.1.25), encoded by PAPSS1 or PAPSS2. KEGG R04928; MetaNetX MNXR109226, MNXR95491. Closed in the default model.
- 3-phosphoadenylylselenate + NADPH -> H+ + NADP+ + PAP + selenite in the cytosol. MAR07130, no gene assigned. KEGG R04940; MetaNetX MNXR109237. Closed in the default model.
- 4 H+ + 3 NADPH + selenite -> 3 H2O + 3 NADP+ + selenide in the cytosol. MAR07131 (EC 1.8.1.9), encoded by TXNRD2 or TXNRD3 or TXNRD1. KEGG R03596; MetaNetX MNXR108282. Closed in the default model.
- alanine + H+ + pyridoxal-phosphate + selenide -> pyridoxine-phosphate + selenocysteine in the cytosol. MAR07133 (EC 4.4.1.16), encoded by SCLY. KEGG R03599; MetaNetX MNXR104312, MNXR108284. Closed in the default model.
- H2O + selenomethionine <-> 2-oxobutyrate + H+ + methaneselenol + NH3 in the cytosol. MAR07137 (EC 4.4.1.1), encoded by CTH. KEGG R04770; MetaNetX MNXR109104.
- H+ + SAH + se-methyl-L-selenocysteine -> SAM + selenocysteine in the cytosol. MAR07140 (EC 2.1.1.9), no gene assigned. KEGG R04931; MetaNetX MNXR109228. Closed in the default model.
- H2O + se-methyl-L-selenocysteine -> H+ + methaneselenol + NH3 + pyruvate in the cytosol. MAR07141 (EC 4.4.1.16), encoded by SCLY. KEGG R09366; MetaNetX MNXR112795. Closed in the default model.
- D-alanine + H2O + O2 -> H+ + H2O2 + NH3 + pyruvate in the peroxisome. MAR07647 (EC 1.4.3.3), encoded by DAO. KEGG R05861; MetaNetX MNXR97134. Closed in the default model.
- D-arginine + H2O + O2 -> 5-guanidino-2-oxopentanoate + H+ + H2O2 + NH3 in the peroxisome. MAR08689 (EC 1.4.3.3), encoded by DAO. KEGG R02923; MetaNetX MNXR97151.
- D-ornithine + H2O + O2 -> 5-amino-2-oxopentanoic acid + H+ + H2O2 + NH3 in the peroxisome. MAR08690 (EC 1.4.3.3), encoded by DAO. KEGG R02457; MetaNetX MNXR97763.
- H+ + hypotaurine + NADH + O2 -> H2O + NAD+ + taurine in the cytosol. MAR13083, encoded by FMO1. PMID 32156684.

Genes: PAPSS1, PAPSS2, TXNRD2, TXNRD3, TXNRD1, SCLY, CTH, DAO, FMO1

Subsystem: Metabolism of other amino acids